Model Exported from COBRA Toolbox (hongzhonglu/yeast_GEM_multi_omics_analysis): Phenylalanine metabolism
Organism: Saccharomyces cerevisiae S288C
5 reactions and 8 genes.

reaction | equation | compartment | EC | gene rule | PMID
phenylpyruvate decarboxylase | H+ + keto-phenylpyruvate => carbon dioxide + phenylacetaldehyde | cytoplasm | - | ARO10 [YDR380W] | -
aldehyde dehydrogenase (2-phenylethanol, NAD) | H+ + NADH + phenylacetaldehyde => 2-phenylethanol + NAD | cytoplasm | - | ADH5 [YBR145W] or SFA1 [YDL168W] or ADH1 [YOL086C] | -
aldehyde dehydrogenase (2-phenylethanol, NADP) | H+ + NADPH + phenylacetaldehyde => 2-phenylethanol + NADP(+) | cytoplasm | - | ADH7 [YCR105W] or ADH6 [YMR318C] | -
aldehyde dehydrogenase (phenylacetaldehyde, NAD) | H2O + NAD + phenylacetaldehyde => 2 H+ + NADH + phenylacetic acid | cytoplasm | - | ALD3 [YMR169C] or ALD2 [YMR170C] | -
R06790 | H+ + phenylacetic acid => 4-hydroxyphenyl acetate | cytoplasm | - | - | -

Genes: ADH5, SFA1, ADH1, ADH7, ADH6, ALD3, ALD2, ARO10